porphyrin and chlorophyll metabolism in an organism or community that the file does not name
Subsystem of Model Exported from COBRA Toolbox (emilpaulitz/PCM), a genome-scale metabolic model of an organism or community that the file does not name. It holds 59 reactions and 27 genes.

- O2, oxygen + 2 H+, proton + Coproporphyrinogen_III => 2 H2O, water + Protoporphyrinogen_IX + 2 CO2, carbon dioxide in the chloroplast. coproporphyrinogen III oxidase d0 (EC 1.3.3.3), encoded by ATBla_1_1G12410.
- H2O, water + Adenosine 5-triphosphate + Magnesium_cation + Protoporphyrin => Adenosine 5-diphosphate + Orthophosphate + 3 H+, proton + Magnesium_protoporphyrin in the chloroplast. Mg-protoporphyrin IX magnesio-lyase d0 (EC 6.6.1.1), encoded by ATBla_1_1G17390 and ATBla_1_4G25680 and ATBla_1_5G21540.
- Adenosine 5-diphosphate + Orthophosphate + 3 H+, proton + Magnesium_protoporphyrin => H2O, water + Adenosine 5-triphosphate + Magnesium_cation + Protoporphyrin in the chloroplast. Mg-protoporphyrin_IX_magnesio-lyase_d0 (reversible) (EC 6.6.1.1), encoded by ATBla_1_1G17390 and ATBla_1_4G25680 and ATBla_1_5G21540.
- H2O, water + Adenosine 5-triphosphate + Magnesium_cation + Protoporphyrin => Adenosine 5-diphosphate + Orthophosphate + 3 H+, proton + Magnesium_protoporphyrin in the chloroplast. Mg-protoporphyrin IX magnesio-lyase d0 (EC 6.6.1.1), encoded by ATBla_1_1G17390 and ATBla_1_5G21540 and ATBla_1_5G45070.
- Adenosine 5-diphosphate + Orthophosphate + 3 H+, proton + Magnesium_protoporphyrin => H2O, water + Adenosine 5-triphosphate + Magnesium_cation + Protoporphyrin in the chloroplast. Mg-protoporphyrin_IX_magnesio-lyase_d0 (reversible) (EC 6.6.1.1), encoded by ATBla_1_1G17390 and ATBla_1_5G21540 and ATBla_1_5G45070.
- 2 H2O, water + 4 Fe3+ => O2, oxygen + 4 H+, proton + 4 Fe2+ in the chloroplast. Fe(II):oxygen oxidoreductase; (reversible), encoded by ATBla_1_2G39440.
- O2, oxygen + 2 H+, proton + Coproporphyrinogen_III => 2 H2O, water + Protoporphyrinogen_IX + 2 CO2, carbon dioxide in the chloroplast. coproporphyrinogen III oxidase d0 (EC 1.3.3.3), encoded by ATBla_1_4G13310.
- 2 H2O, water + 4 Fe3+ => O2, oxygen + 4 H+, proton + 4 Fe2+ in the chloroplast. Fe(II):oxygen oxidoreductase; (reversible), encoded by ATBla_1_3G19870.
- NADPH + O2, oxygen + H+, proton + Magnesium protoporphyrin monomethyl ester => H2O, water + NADP+ + 13(1)-Hydroxy-magnesium-protoporphyrin IX 13-monomethyl ester in the chloroplast. magnesium-protoporphyrin IX monomethyl ester (oxidative) cyclase (EC 1.14.13.81), encoded by ATBla_1_3G52390.
- 2 H2O, water + 4 Fe3+ => O2, oxygen + 4 H+, proton + 4 Fe2+ in the chloroplast. Fe(II):oxygen oxidoreductase; (reversible), encoded by ATBla_1_3G51600.
- NADPH + O2, oxygen + H+, proton + 13(1)-Hydroxy-magnesium-protoporphyrin IX 13-monomethyl ester => 2 H2O, water + NADP+ + 13(1)-Oxo-magnesium-protoporphyrin IX 13-monomethyl ester in the chloroplast. magnesium-protoporphyrin IX monomethyl ester (oxidative) cyclase (EC 1.14.13.81), encoded by ATBla_1_3G52390.
- 2 H2O, water + 4 Fe3+ => O2, oxygen + 4 H+, proton + 4 Fe2+ in the chloroplast. Fe(II):oxygen oxidoreductase; (reversible), encoded by ATBla_1_5G10590.
- NADPH + O2, oxygen + 13(1)-Oxo-magnesium-protoporphyrin IX 13-monomethyl ester => 2 H2O, water + NADP+ + Divinylprotochlorophyllide in the chloroplast. magnesium-protoporphyrin IX monomethyl ester (oxidative) cyclase (EC 1.14.13.81), encoded by ATBla_1_3G52390.
- H2O, water + 4 Porphobilinogen => Hydroxymethylbilane + 4 Ammonia in the chloroplast. uroporphyrinogen I synthetase d0 (EC 2.5.1.61), encoded by ATBla_1_5G17020.
- Hydroxymethylbilane => H2O, water + Uroporphyrinogen_III in the chloroplast. URO-synthase_d0 (EC 4.2.1.75), encoded by ATBla_1_2G26010.
- H2O, water + Uroporphyrinogen_III => Hydroxymethylbilane in the chloroplast. URO-synthase_d0 (reversible) (EC 4.2.1.75), encoded by ATBla_1_2G26010.
- 4 H+, proton + Uroporphyrinogen_III => Coproporphyrinogen_III + 4 CO2, carbon dioxide in the chloroplast. uroporphyrinogen III decarboxylase d0 (EC 4.1.1.37), encoded by ATBla_1_2G39650.
- 4 H+, proton + Uroporphyrinogen_III => Coproporphyrinogen_III + 4 CO2, carbon dioxide in the chloroplast. uroporphyrinogen III decarboxylase d0 (EC 4.1.1.37), encoded by ATBla_1_3G24010.
- NADPH + 3 H+, proton + Divinylprotochlorophyllide => NADP+ + Divinyl chlorophyllide a in the chloroplast. chlorophyllide-a:NADP+ 7,8-oxidoreductase (reversible) (EC 1.3.1.33), encoded by ATBla_1_4G34340.
- NADPH + Divinyl chlorophyllide a => NADP+ + H+, proton + Chlorophyllide a in the chloroplast. chlorophyllide-a:NADP+ oxidoreductase (EC 1.3.1.75), encoded by ATBla_1_5G26390.
- NADH + H+, proton + Chlorophyllide_b => 7(1)-Hydroxychlorophyllide_a + NAD+ in the chloroplast. chlorophyllide_b_reductase_d0 (reversible) (EC 1.1.1.294), encoded by ATBla_1_5G13730.
- 7(1)-Hydroxychlorophyllide_a + NAD+ => NADH + H+, proton + Chlorophyllide_b in the chloroplast. chlorophyllide b reductase d0 (EC 1.1.1.294), encoded by ATBla_1_5G13730.
- NADPH + H+, proton + Chlorophyllide_b => NADP+ + 7(1)-Hydroxychlorophyllide_a in the chloroplast. chlorophyllide_b_reductase_d0 (reversible) (EC 1.1.1.294), encoded by ATBla_1_5G13730.
- NADP+ + 7(1)-Hydroxychlorophyllide_a => NADPH + H+, proton + Chlorophyllide_b in the chloroplast. chlorophyllide b reductase d0 (EC 1.1.1.294), encoded by ATBla_1_5G13730.
- H+, proton + Chlorophyllide a + [PR010401] Phytyl_diphosphate => Diphosphate, Pyrophosphate + [PR010401] Chlorophyll_a in the chloroplast. chlorophyll synthase (EC 2.5.1.62), encoded by ATBla_1_3G47450.
- Diphosphate, Pyrophosphate + [PR010401] Chlorophyll_a => H+, proton + Chlorophyllide a + [PR010401] Phytyl_diphosphate in the chloroplast. chlorophyll synthase (reversible) (EC 2.5.1.62), encoded by ATBla_1_3G47450.
- 2 H+, proton + [PR010401] Phytyl_diphosphate + Chlorophyllide_b => Diphosphate, Pyrophosphate + [PR010401] Chlorophyll_b in the chloroplast. chlorophyll synthase (EC 2.5.1.62), encoded by ATBla_1_3G47450.
- Diphosphate, Pyrophosphate + [PR010401] Chlorophyll_b => 2 H+, proton + [PR010401] Phytyl_diphosphate + Chlorophyllide_b in the chloroplast. chlorophyll synthase (reversible) (EC 2.5.1.62), encoded by ATBla_1_3G47450.
- O2, oxygen + 4 H+, proton + 4 Fe2+ => 2 H2O, water + 4 Fe3+ in the chloroplast. Fe(II):oxygen oxidoreductase;, encoded by ATBla_1_2G39440.
- O2, oxygen + 4 H+, proton + 4 Fe2+ => 2 H2O, water + 4 Fe3+ in the chloroplast. Fe(II):oxygen oxidoreductase;, encoded by ATBla_1_3G19870.
- O2, oxygen + 4 H+, proton + 4 Fe2+ => 2 H2O, water + 4 Fe3+ in the chloroplast. Fe(II):oxygen oxidoreductase;, encoded by ATBla_1_3G51600.
- O2, oxygen + 4 H+, proton + 4 Fe2+ => 2 H2O, water + 4 Fe3+ in the chloroplast. Fe(II):oxygen oxidoreductase;, encoded by ATBla_1_5G10590.
- Heme + 2 H+, proton => Protoporphyrin + Fe2+ in the chloroplast. protoheme ferro-lyase (protoporphyrin-forming) (reversible), encoded by ATBla_1_5G32670.
- Protoporphyrin + Fe2+ => Heme + 2 H+, proton in the chloroplast. protoheme ferro-lyase (protoporphyrin-forming), encoded by ATBla_1_5G32670.
- NADPH + H+, proton + Protochlorophyllide => NADP+ + Chlorophyllide a in the chloroplast. Chlorophyllide-a:NADP+ 7,8-oxidoreductase (reversible) (EC 1.3.1.33), encoded by ATBla_1_4G34340.
- NADP+ + Chlorophyllide a => NADPH + H+, proton + Protochlorophyllide in the chloroplast. Chlorophyllide-a:NADP+ 7,8-oxidoreductase (EC 1.3.1.33), encoded by ATBla_1_4G34340.
- NADPH + H+, proton + Protochlorophyllide => NADP+ + Chlorophyllide a in the chloroplast. Chlorophyllide-a:NADP+ 7,8-oxidoreductase (reversible) (EC 1.3.1.33), encoded by ATBla_1_5G52980.
- NADP+ + Chlorophyllide a => NADPH + H+, proton + Protochlorophyllide in the chloroplast. Chlorophyllide-a:NADP+ 7,8-oxidoreductase (EC 1.3.1.33), encoded by ATBla_1_5G52980.
- NADPH + H+, proton + L-Glutamyl-tRNA(Glu) => NADP+ + S-4-Amino-5-oxopentanoate + tRNA(Glu) in the chloroplast. L-glutamate-semialdehyde: NADP+ oxidoreductase(L-glutamyl-tRNA(Glu)-forming) (EC 1.2.1.70), no gene assigned.
- S-4-Amino-5-oxopentanoate => 5-Aminolevulinate in the chloroplast. (S)-4-Amino-5-oxopentanoate 4,5-aminomutase (EC 5.4.3.8), encoded by ATBla_1_3G44500.
- 2 5-Aminolevulinate => 2 H2O, water + H+, proton + Porphobilinogen in the chloroplast. porphobilinogen synthase (EC 4.2.1.24), encoded by ATBla_1_1G62130.
- NADP+ + H+, proton + Chlorophyllide a => NADPH + Divinyl chlorophyllide a in the chloroplast. chlorophyllide-a:NADP+ oxidoreductase (reversible) (EC 1.3.1.75), encoded by ATBla_1_5G26390.
- NADP+ + Divinyl chlorophyllide a => NADPH + 3 H+, proton + Divinylprotochlorophyllide in the chloroplast. chlorophyllide-a:NADP+ 7,8-oxidoreductase (EC 1.3.1.33), encoded by ATBla_1_4G34340.
- NADPH + 3 H+, proton + Divinylprotochlorophyllide => NADP+ + Divinyl chlorophyllide a in the chloroplast. chlorophyllide-a:NADP+ 7,8-oxidoreductase (reversible) (EC 1.3.1.33), encoded by ATBla_1_5G52980.
- NADP+ + Divinyl chlorophyllide a => NADPH + 3 H+, proton + Divinylprotochlorophyllide in the chloroplast. chlorophyllide-a:NADP+ 7,8-oxidoreductase (EC 1.3.1.33), encoded by ATBla_1_5G52980.
- NADPH + H+, proton + Divinylprotochlorophyllide => NADP+ + Protochlorophyllide in the chloroplast. chlorophyllide-a:NADP+ oxidoreductase (EC 1.3.1.75), encoded by ATBla_1_5G26390.
- NADPH + O2, oxygen + H+, proton + Chlorophyllide a => H2O, water + NADP+ + 7(1)-Hydroxychlorophyllide_a in the chloroplast. chlorophyllide-a,NADPH:oxygen 7(1)-oxidoreductase (hydroxylating) (EC 1.14.13.122), encoded by ATBla_1_1G42520.
- NADPH + O2, oxygen + H+, proton + 7(1)-Hydroxychlorophyllide_a => 2 H2O, water + NADP+ + Chlorophyllide_b in the chloroplast. 7(1)-hydroxychlorophyllide-a,NADPH:oxygen 7(1)-oxidoreductase (EC 1.14.13.122), encoded by ATBla_1_1G42520.
- 2 NADPH + 2 O2, oxygen + 2 H+, proton + Chlorophyllide a => 3 H2O, water + 2 NADP+ + Chlorophyllide_b in the chloroplast. chlorophyllide-a oxygenase (EC 1.14.13.122), encoded by ATBla_1_1G42520.
- S-4-Amino-5-oxopentanoate => 5-Aminolevulinate in the chloroplast. (S)-4-Amino-5-oxopentanoate 4,5-aminomutase (EC 5.4.3.8), encoded by ATBla_1_5G62210.
- NADP+ + S-4-Amino-5-oxopentanoate + tRNA(Glu) => NADPH + H+, proton + L-Glutamyl-tRNA(Glu) in the chloroplast. L-glutamate-semialdehyde: NADP+ oxidoreductase(L-glutamyl-tRNA(Glu)-forming) (reversible) (EC 1.2.1.70), no gene assigned.
- Adenosine 5-triphosphate + Glutamate + tRNA(Glu) => Adenosine 5-monophosphate + Diphosphate, Pyrophosphate + L-Glutamyl-tRNA(Glu) in the chloroplast. glutamate-tRNA synthetase (EC 6.1.1.17), no gene assigned.
- NADH + [PR010401] Chlorophyll_b => 7(1)-Hydroxychlorophyll_a + NAD+ in the chloroplast. chlorophyllide_b_reductase_d0 (reversible) (EC 1.1.1.294), encoded by ATBla_1_5G13730.
- 7(1)-Hydroxychlorophyll_a + NAD+ => NADH + [PR010401] Chlorophyll_b in the chloroplast. chlorophyllide b reductase d0 (EC 1.1.1.294), encoded by ATBla_1_5G13730.
- NADPH + [PR010401] Chlorophyll_b => NADP+ + 7(1)-Hydroxychlorophyll_a in the chloroplast. chlorophyllide_b_reductase_d0 (reversible) (EC 1.1.1.294), encoded by ATBla_1_5G13730.
- NADP+ + 7(1)-Hydroxychlorophyll_a => NADPH + [PR010401] Chlorophyll_b in the chloroplast. chlorophyllide b reductase d0 (EC 1.1.1.294), encoded by ATBla_1_5G13730.
- 3 O2, oxygen + Protoporphyrinogen_IX => 3 Hydrogen peroxide + Protoporphyrin in the chloroplast. protoporphyrinogen-IX:oxygen oxidoreductase (EC 1.3.3.4), encoded by ATBla_1_4G11730.
- Magnesium_protoporphyrin + S-Adenosylmethionine => Magnesium protoporphyrin monomethyl ester + Adenosylhomocysteine in the chloroplast. S-adenosyl-L-methionine:magnesium-protoporphyrin-IX O-methyltransferase (EC 2.1.1.11), encoded by ATBla_1_4G31910.
- Magnesium protoporphyrin monomethyl ester + Adenosylhomocysteine => Magnesium_protoporphyrin + S-Adenosylmethionine in the chloroplast. S-adenosyl-L-methionine:magnesium-protoporphyrin-IX O-methyltransferase (reversible) (EC 2.1.1.11), encoded by ATBla_1_4G31910.